A KEGG organism pathway
Organism: Streptococcus pyogenes MGAS8232 (serotype M18) (Prokaryotes > Bacteria > Bacilli > Streptococcus)
The steps and any description are KEGG's general ones. This genome's genes are matched to them by orthology.

[Genes]
cypB (spyM18_0499): putative cyclophilin-type protein [K03767; EC 5.2.1.8]

This pathway is Viral life cycle - HIV-1 - Streptococcus pyogenes MGAS8232 (serotype M18).
KEGG pathway spm03250
Class: Genetic Information Processing > Information processing in viruses
